KBase model GCF_001729525.1: Tyrosine metabolism
Organism: Brevibacterium aurantiacum
6 reactions and 5 genes.
The model file names no subsystems; reactions are grouped by the subsystem or pathway that their identifiers have in BiGG, VMH, KEGG or MetaCyc, so a group may be only a fragment of its pathway.

reaction | equation | compartment | EC | gene rule | PMID
rxn01203 | 2,4-Dihydroxyhept-2-enedioate → Pyruvate + 4-Oxobutanoate | cytosol | 4.1.2.- | BLSMQ_RS01185 | -
5-carboxymethyl-2-hydroxymuconic-semialdehyde:NAD+ oxidoreductase | H2O + NAD + 5-Carboxymethyl-2-hydroxymuconic semialdehyde → NADH + 2 H+ + 5-Carboxymethyl-2-hydroxymuconate | cytosol | 1.1.1.312, 1.2.1.45, 1.2.1.60 | BLSMQ_RS03975 | -
Tyramine:oxygen oxidoreductase(deaminating)(flavin-containing) | H2O + O2 + Tyramine → NH3 + H2O2 + 4-Hydroxyphenylacetaldehyde | cytosol | 1.4.3.21, 1.4.3.4, 1.4.3.6 | BLSMQ_RS03560 | -
rxn02883 | 2,4-Dihydroxyhept-2-enedioate → H2O + 2-Oxohept-3-enedioate | cytosol | 4.2.1.- | BLSMQ_RS03985 | -
5-Oxopent-3-ene-1,2,5-tricarboxylate carboxy-lyase | H+ + 5-Carboxy-2-oxohept-3-enedioate → CO2 + 2-Hydroxyhepta-2,4-dienedioate | cytosol | 4.1.1.68 | BLSMQ_RS01090 | -
rxn02885 | 2-Hydroxyhepta-2,4-dienedioate → 2-Oxohept-3-enedioate | cytosol | 5.3.2.M1, 5.3.3.- | BLSMQ_RS01090 | -

Genes: BLSMQ_RS01090, BLSMQ_RS01185, BLSMQ_RS03975, BLSMQ_RS03560, BLSMQ_RS03985